Path2Models BMID000000141045: Alanine, aspartate and glutamate metabolism
Organism: Mesoplasma florum (strain ATCC 33453 / NBRC 100688 / NCTC 11704 / L1)
2 reactions and 4 genes.
The model assigns no subsystems; reactions are grouped by the KEGG pathway of their KEGG reaction, so a group may be only a fragment of its pathway. Arrows are two-way because the pipeline did not curate directions.

1. N6-(1,2-dicarboxyethyl)AMP AMP-lyase (fumarate-forming) (MNXR514_i), EC 4.3.2.2
   AMP + fumarate(2-) ⇌ N(6)-(1,2-dicarboxylatoethyl)-AMP(4-)  (intracellular)
   Genes: purB or MetaCyc_GHIB_96_MONOMER
   KEGG R01083

2. IMP:L-aspartate ligase (GDP-forming) (MNXR54990_i), EC 6.3.4.4
   H(+) + IMP(2-) + L-aspartate(1-) + GTP ⇌ 2 H(+) + GDP(2-) + N(6)-(1,2-dicarboxylatoethyl)-AMP(4-) + phosphate  (intracellular)
   Genes: MFL_RS00370 or MetaCyc_GHIB_95_MONOMER
   KEGG R01135